pentose phosphate pathway (oxidative branch) I in an organism or community that the file does not name
Subsystem of L_lactis_3A (DriesClose/Validation-PaRMMoSaHN), a genome-scale metabolic model of an organism or community that the file does not name. It holds 6 reactions and 3 genes.

1. D-glucose-6-phosphate:NADP+ 1-oxidoreductase (rxn00604_c0), EC 1.1.1.49
   NADP + D-glucose-6-phosphate <=> H+ + NADPH + 6-phospho-D-glucono-1-5-lactone  (cytosol)
   Genes: EABAIN_12195
   KEGG R00835; MetaNetX MNXR99907

2. 6-Phospho-D-glucono-1,5-lactone lactonohydrolase (rxn01476_c0), EC 3.1.1.31
   H2O + 6-phospho-D-glucono-1-5-lactone => H+ + 6-Phospho-D-gluconate  (cytosol)
   Genes: EABAIN_11845
   KEGG R02035; MetaNetX MNXR102539

3. 6-Phospho-D-gluconate:NADP+ 2-oxidoreductase (decarboxylating) (rxn01115_c0), EC 1.1.1.44
   NADP + 6-Phospho-D-gluconate => CO2 + NADPH + D-Ribulose5-phosphate  (cytosol)
   Genes: EABAIN_03180
   KEGG R01528; MetaNetX MNXR100389

4. rxn11040 (rxn11040_c0), EC 1.1.1.44
   NAD + 6-Phospho-D-gluconate => CO2 + NADH + D-Ribulose5-phosphate  (cytosol)
   Genes: EABAIN_03180
   KEGG R10221; MetaNetX MNXR113581

5. beta-D-Glucose-6-phosphate:NADP+ 1-oxoreductase (rxn01975_c0), EC 1.1.1.49
   NADP + beta-D-Glucose 6-phosphate <=> H+ + NADPH + 6-phospho-D-glucono-1-5-lactone  (cytosol)
   Genes: EABAIN_12195
   KEGG R02736; MetaNetX MNXR99903

6. D-glucose-6-phosphate:NADP+ 1-oxidoreductase (rxn15072_c0), EC 1.1.1.49
   NADP + 6-O-phosphonato-alpha-D-glucopyranose <=> H+ + NADPH + 6-phospho-D-glucono-1-5-lactone  (cytosol)
   Genes: EABAIN_12195

Genes: EABAIN_12195, EABAIN_03180, EABAIN_11845